A KEGG organism pathway
Organism: Bacillus subtilis subsp. subtilis RO-NN-1 (Prokaryotes > Bacteria > Bacilli > Bacillus)
Derived from the reference map by orthology, which does not show that the pathway is active here.

[Reactions]
  L-Tyrosine <=> 3-(4-Hydroxyphenyl)pyruvate. L-Tyrosine + 2-Oxoglutarate <=> 3-(4-Hydroxyphenyl)pyruvate + L-Glutamate (R00734, EC 2.6.1.1, 2.6.1.9). Catalysed by aspartate aminotransferase: aspB (I33_2297); histidinol-phosphate aminotransferase: hisC (I33_2322); aspartate aminotransferase: I33_1085.
  Prephenate => 3-(4-Hydroxyphenyl)pyruvate. Prephenate + NAD+ <=> 3-(4-Hydroxyphenyl)pyruvate + CO2 + NADH + H+ (R01728, EC 1.3.1.12). Catalysed by prephenate dehydrogenase: tyrA (I33_2321).

[Compounds on the reference map, across all species]
L-Tyrosine; L-Proline; Prephenate; 3-(4-Hydroxyphenyl)pyruvate; Coumermycin A1; Novobiocin; Clorobiocin; 3-Dimethylallyl-4-hydroxyphenylpyruvate; 3-Dimethylallyl-4-hydroxymandelic acid; 3-Dimethylallyl-4-hydroxybenzoate; 3-Dimethylallyl-4-hydroxybenzaldehyde; 3-Dimethylallyl-beta-hydroxy-L-tyrosyl-[pcp]; L-Tyrosyl-[pcp]; beta-Hydroxy-L-tyrosyl-[pcp]; beta-Keto-L-tyrosyl-[pcp]; 2-Hydroxy-beta-keto-L-tyrosyl-[pcp]; 3-Amino-4,7-dihydroxycoumarin; 3-Amino-4,7-dihydroxy-8-chlorocoumarin; L-Prolyl-[pcp]; Chlorobiocic acid; Novclobiocin 105; Novclobiocin 104; Novobiocic acid; Demethyldecarbamoylnovobiocin; Decarbamoylnovobiocin; 3-Methylpyrrole-2,4-dicarboxylic acid; Coumermic acid; Coumermycin D; dTDP-5-dimethyl-L-lyxose; Pyrrole-2-carbonyl-[pcp]; 8-Demethylnovobiocic acid; 5-[[(4,7-Dihydroxy-2-oxo-2H-1-benzopyran-3-yl)amino]carbonyl]-4-methyl-1H-pyrrole-3-carboxylate

Name of this pathway: Novobiocin biosynthesis - Bacillus subtilis subsp. subtilis RO-NN-1
KEGG pathway bsr00401
Class: Metabolism > Biosynthesis of other secondary metabolites

[Related pathways]
  Arginine and proline metabolism; Phenylalanine, tyrosine and tryptophan biosynthesis; Polyketide sugar unit biosynthesis
